Glycosphingolipid biosynthesis-ganglio series in Homo sapiens
Subsystem of ecModel (SysBioChalmers/EnzymeConstrained_humanModels), a genome-scale metabolic model of Homo sapiens. It holds 57 reactions and 15 genes.

1. (No1)
   GD3 [cytosol] + UDP-N-acetyl-D-galactosamine [cytosol] + 3.0418e-08 prot_Q00973 [extracellular] => GD2 [cytosol] + H+ [cytosol] + UDP [cytosol]
   Genes: B4GALNT1

2. (No1)
   GD2 [cytosol] + UDP-galactose [cytosol] + 5.4616e-08 prot_O96024 [extracellular] => GD1b [cytosol] + H+ [cytosol] + UDP [cytosol]
   Genes: B3GALT4

3. (arm)
   CMP-N-acetylneuraminate + GD1b => pmet_HMR_0844  (cytosol)
   Genes: ST3GAL1 or ST3GAL4 or ST3GAL2

4. (No1)
   8.6806e-06 prot_Q11201 [extracellular] + pmet_HMR_0844 [cytosol] => CMP [cytosol] + GT1b [cytosol] + H+ [cytosol]
   Genes: ST3GAL1

5. (arm)
   GT1b + H2O => pmet_HMR_0845  (cytosol)
   Genes: NEU3 or NEU1

6. (No1)
   1.2077e-05 prot_Q9UQ49 [extracellular] + pmet_HMR_0845 [cytosol] => GD1b [cytosol] + N-acetylneuraminate [cytosol]
   Genes: NEU3

7. (No2)
   1.2077e-05 prot_Q99519 [extracellular] + pmet_HMR_0845 [cytosol] => GD1b [cytosol] + N-acetylneuraminate [cytosol]
   Genes: NEU1

8. (No1)
   CMP-N-acetylneuraminate [cytosol] + GT1b [cytosol] + 0.00047081 prot_O15466 [extracellular] => CMP [cytosol] + GQ1b [cytosol] + H+ [cytosol]
   Genes: ST8SIA5

9. (arm)
   GQ1b + H2O => pmet_HMR_0847  (cytosol)
   Genes: NEU3 or NEU1

10. (No1)
   1.2077e-05 prot_Q9UQ49 [extracellular] + pmet_HMR_0847 [cytosol] => GT1b [cytosol] + N-acetylneuraminate [cytosol]
   Genes: NEU3

11. (No1)
   CMP-N-acetylneuraminate [cytosol] + GT1b [cytosol] + 0.00047081 prot_Q969X2 [extracellular] => CMP [cytosol] + GQ1balpha [cytosol] + H+ [cytosol]
   Genes: ST6GALNAC6

12. (No2)
   1.2077e-05 prot_Q99519 [extracellular] + pmet_HMR_0847 [cytosol] => GT1b [cytosol] + N-acetylneuraminate [cytosol]
   Genes: NEU1

13. (No2)
   0.00047081 prot_Q11206 [extracellular] + pmet_HMR_0844 [cytosol] => CMP [cytosol] + GT1b [cytosol] + H+ [cytosol]
   Genes: ST3GAL4

14. (No3)
   8.6806e-06 prot_Q16842 [extracellular] + pmet_HMR_0844 [cytosol] => CMP [cytosol] + GT1b [cytosol] + H+ [cytosol]
   Genes: ST3GAL2

15. (No1)
   CMP-N-acetylneuraminate [cytosol] + GD3 [cytosol] + 0.00047081 prot_O15466 [extracellular] => CMP [cytosol] + GT3 [cytosol] + H+ [cytosol]
   Genes: ST8SIA5

16. (No1)
   GT3 [cytosol] + UDP-N-acetyl-D-galactosamine [cytosol] + 3.0418e-08 prot_Q00973 [extracellular] => GT2 [cytosol] + H+ [cytosol] + UDP [cytosol]
   Genes: B4GALNT1

17. (No1)
   GT2 [cytosol] + UDP-galactose [cytosol] + 5.4616e-08 prot_O96024 [extracellular] => GT1c [cytosol] + H+ [cytosol] + UDP [cytosol]
   Genes: B3GALT4

18. (No1)
   CMP-N-acetylneuraminate [cytosol] + GT1c [cytosol] + 0.00047081 prot_Q9UJ37 [extracellular] => CMP [cytosol] + GQ1c [cytosol] + H+ [cytosol]
   Genes: ST6GALNAC2

19. (No1)
   LacCer pool [cytosol] + UDP-N-acetyl-D-galactosamine [cytosol] + 3.0418e-08 prot_Q00973 [extracellular] => GA2 [cytosol] + H+ [cytosol] + UDP [cytosol]
   Genes: B4GALNT1

20. (No1)
   GA2 [cytosol] + UDP-galactose [cytosol] + 5.4616e-08 prot_O96024 [extracellular] => GA1 [cytosol] + H+ [cytosol] + UDP [cytosol]
   Genes: B3GALT4

21. (arm)
   CMP-N-acetylneuraminate + GA1 => pmet_HMR_0817  (cytosol)
   Genes: ST3GAL1 or ST3GAL4 or ST3GAL2

22. (No1)
   8.6806e-06 prot_Q11201 [extracellular] + pmet_HMR_0817 [cytosol] => CMP [cytosol] + GM1b [cytosol] + H+ [cytosol]
   Genes: ST3GAL1

23. (No1)
   CMP-N-acetylneuraminate [cytosol] + GM1b [cytosol] + 0.00047081 prot_O15466 [extracellular] => CMP [cytosol] + GD1c [cytosol] + H+ [cytosol]
   Genes: ST8SIA5

24. (arm)
   CMP-N-acetylneuraminate + GM1b => pmet_HMR_0823  (cytosol)
   Genes: ST6GALNAC4 or ST6GALNAC6

25. (No1)
   0.00047081 prot_Q9H4F1 [extracellular] + pmet_HMR_0823 [cytosol] => CMP [cytosol] + GD1a [cytosol] + H+ [cytosol]
   Genes: ST6GALNAC4

26. (arm)
   GD1a + H2O => pmet_HMR_0838  (cytosol)
   Genes: NEU3 or NEU1

27. (No1)
   1.2077e-05 prot_Q9UQ49 [extracellular] + pmet_HMR_0838 [cytosol] => GM1 [cytosol] + N-acetylneuraminate [cytosol]
   Genes: NEU3

28. (arm)
   CMP-N-acetylneuraminate + GM1 => pmet_HMR_0837  (cytosol)
   Genes: ST3GAL1 or ST3GAL4 or ST3GAL2

29. (No1)
   8.6806e-06 prot_Q11201 [extracellular] + pmet_HMR_0837 [cytosol] => CMP [cytosol] + GD1a [cytosol]
   Genes: ST3GAL1

30. (No1)
   CMP-N-acetylneuraminate [cytosol] + GD1a [cytosol] + 0.00047081 prot_O15466 [extracellular] => CMP [cytosol] + GT1a [cytosol] + H+ [cytosol]
   Genes: ST8SIA5

31. (No2)
   0.00047081 prot_Q11206 [extracellular] + pmet_HMR_0837 [cytosol] => CMP [cytosol] + GD1a [cytosol]
   Genes: ST3GAL4

32. (No3)
   8.6806e-06 prot_Q16842 [extracellular] + pmet_HMR_0837 [cytosol] => CMP [cytosol] + GD1a [cytosol]
   Genes: ST3GAL2

33. (No2)
   1.2077e-05 prot_Q99519 [extracellular] + pmet_HMR_0838 [cytosol] => GM1 [cytosol] + N-acetylneuraminate [cytosol]
   Genes: NEU1

34. (No2)
   0.00047081 prot_Q969X2 [extracellular] + pmet_HMR_0823 [cytosol] => CMP [cytosol] + GD1a [cytosol] + H+ [cytosol]
   Genes: ST6GALNAC6

35. (No2)
   0.00047081 prot_Q11206 [extracellular] + pmet_HMR_0817 [cytosol] => CMP [cytosol] + GM1b [cytosol] + H+ [cytosol]
   Genes: ST3GAL4

36. (No3)
   8.6806e-06 prot_Q16842 [extracellular] + pmet_HMR_0817 [cytosol] => CMP [cytosol] + GM1b [cytosol] + H+ [cytosol]
   Genes: ST3GAL2

37. (No1)
   CMP-N-acetylneuraminate [cytosol] + GA1 [cytosol] + 0.45929 prot_Q9UNP4 [extracellular] => CMP [cytosol] + GM1 [cytosol]
   Genes: ST3GAL5

38. (arm)
   GA2 + H2O => pmet_HMR_0821  (cytosol)
   Genes: HEXB or HEXD or HEXA

39. (No1)
   2.0032e-07 prot_P07686 [extracellular] + pmet_HMR_0821 [cytosol] => LacCer pool [cytosol] + N-acetylgalactosamine [cytosol]
   Genes: HEXB

40. (No1)
   CMP-N-acetylneuraminate [cytosol] + LacCer pool [cytosol] + 0.45929 prot_Q9UNP4 [extracellular] => CMP [cytosol] + GM3 [cytosol] + H+ [cytosol]
   Genes: ST3GAL5

41. (arm)
   GM3 + H2O => pmet_HMR_0825  (cytosol)
   Genes: NEU3 or NEU1

42. (No1)
   1.2077e-05 prot_Q9UQ49 [extracellular] + pmet_HMR_0825 [cytosol] => LacCer pool [cytosol] + N-acetylneuraminate [cytosol]
   Genes: NEU3

43. (No2)
   1.2077e-05 prot_Q99519 [extracellular] + pmet_HMR_0825 [cytosol] => LacCer pool [cytosol] + N-acetylneuraminate [cytosol]
   Genes: NEU1

44. (No1)
   GM3 [cytosol] + UDP-N-acetyl-D-galactosamine [cytosol] + 3.0418e-08 prot_Q00973 [extracellular] => GM2 [cytosol] + UDP [cytosol]
   Genes: B4GALNT1

45. (arm)
   GM2 + H2O => pmet_HMR_0828  (cytosol)
   Genes: HEXB or HEXD or HEXA

46. (No1)
   2.0032e-07 prot_P07686 [extracellular] + pmet_HMR_0828 [cytosol] => GM3 [cytosol] + N-acetylgalactosamine [cytosol]
   Genes: HEXB

47. (No2)
   2.0032e-07 prot_Q8WVB3 [extracellular] + pmet_HMR_0828 [cytosol] => GM3 [cytosol] + N-acetylgalactosamine [cytosol]
   Genes: HEXD

48. (No3)
   2.0032e-07 prot_P06865 [extracellular] + pmet_HMR_0828 [cytosol] => GM3 [cytosol] + N-acetylgalactosamine [cytosol]
   Genes: HEXA

49. (No1)
   GM2 [cytosol] + UDP-galactose [cytosol] + 5.4616e-08 prot_O96024 [extracellular] => GM1 [cytosol] + UDP [cytosol]
   Genes: B3GALT4

50. (arm)
   GM2 + H2O => pmet_HMR_0850  (cytosol)
   Genes: NEU3 or NEU1

51. (No1)
   1.2077e-05 prot_Q9UQ49 [extracellular] + pmet_HMR_0850 [cytosol] => GA2 [cytosol] + N-acetylneuraminate [cytosol]
   Genes: NEU3

52. (arm)
   CMP-N-acetylneuraminate + GA2 => pmet_HMR_0849  (cytosol)
   Genes: ST6GALNAC2 or ST3GAL5

53. (No1)
   0.00047081 prot_Q9UJ37 [extracellular] + pmet_HMR_0849 [cytosol] => CMP [cytosol] + GM2 [cytosol]
   Genes: ST6GALNAC2

54. (No2)
   0.45929 prot_Q9UNP4 [extracellular] + pmet_HMR_0849 [cytosol] => CMP [cytosol] + GM2 [cytosol]
   Genes: ST3GAL5

55. (No2)
   1.2077e-05 prot_Q99519 [extracellular] + pmet_HMR_0850 [cytosol] => GA2 [cytosol] + N-acetylneuraminate [cytosol]
   Genes: NEU1

56. (No2)
   2.0032e-07 prot_Q8WVB3 [extracellular] + pmet_HMR_0821 [cytosol] => LacCer pool [cytosol] + N-acetylgalactosamine [cytosol]
   Genes: HEXD

57. (No3)
   2.0032e-07 prot_P06865 [extracellular] + pmet_HMR_0821 [cytosol] => LacCer pool [cytosol] + N-acetylgalactosamine [cytosol]
   Genes: HEXA